Valine, leucine and isoleucine degradation in an organism or community that the file does not name
Subsystem of MEint1363_SEED_model (celawson87/reverseEcology), a genome-scale metabolic model of an organism or community that the file does not name. It holds 10 reactions and 5 genes.
The model file names no subsystems; reactions are grouped by the subsystem or pathway that their identifiers have in BiGG, VMH, KEGG or MetaCyc, so a group may be only a fragment of its pathway.

1. (S)-3-Hydroxyisobutyryl-CoA hydro-lyase (rxn02949_c0), EC 4.2.1.17
   Methacrylyl-CoA + H2O ⇌ (S)-3-Hydroxyisobutyryl-CoA  (cytosol_0)
   Genes: MEint1363_CDS_174 or MEint1363_CDS_455

2. (2S,3S)-3-hydroxy-2-methylbutanoyl-CoA:NAD+ oxidoreductase (rxn02933_c0), EC 1.1.1.35
   2-methyl-3-hydroxy-butyryl-CoA + NAD ⇌ H+ + 2-Methylacetoacetyl-CoA + NADH  (cytosol_0)
   Genes: unknown gene and MEint1363_CDS_174

3. Propanoyl-CoA:acetyl-CoA C-acyltransferase (rxn00676_c0), EC 2.3.1.16
   Propionyl-CoA + Acetyl-CoA ⇌ 2-Methylacetoacetyl-CoA + CoA  (cytosol_0)
   Genes: MEint1363_CDS_175

4. L-Leucine:2-oxoglutarate aminotransferase (rxn00806_c0), EC 2.6.1.6
   2-Oxoglutarate + L-Leucine ⇌ 4MOP + L-Glutamate  (cytosol_0)
   Genes: MEint1363_CDS_567

5. L-Isoleucine:2-oxoglutarate aminotransferase (rxn01575_c0), EC 2.6.1.42
   2-Oxoglutarate + L-Isoleucine ⇌ 3MOP + L-Glutamate  (cytosol_0)
   Genes: MEint1363_CDS_567

6. L-Valine:2-oxoglutarate aminotransferase (rxn00903_c0), EC 2.6.1.6
   2-Oxoglutarate + L-Valine ⇌ 3-Methyl-2-oxobutanoate + L-Glutamate  (cytosol_0)
   Genes: MEint1363_CDS_567

7. 3-methylbutanoyl-CoA:enzyme N6-(dihydrolipoyl)lysine (rxn06586_c0), EC 2.3.1.168
   Isovaleryl-CoA + Dihydrolipoamide ⇌ S-(3-Methylbutanoyl)-dihydrolipoamide-E + CoA  (cytosol_0)
   Genes: MEint1363_CDS_440

8. (S)-2-methylbutanoyl-CoA:enzyme N6-(dihydrolipoyl)lysine (rxn06335_c0), EC 2.3.1.168
   Dihydrolipoamide + 2-Methylbutyryl-CoA ⇌ CoA + S-(2-Methylbutanoyl)-dihydrolipoamide-E  (cytosol_0)
   Genes: MEint1363_CDS_440

9. (2S,3S)-3-Hydroxy-2-methylbutanoyl-CoA hydro-liase (rxn02934_c0), EC 4.2.1.17
   2-methyl-3-hydroxy-butyryl-CoA ⇌ H2O + Tiglyl-CoA  (cytosol_0)
   Genes: MEint1363_CDS_174 or MEint1363_CDS_455

10. 2-methylpropanoyl-CoA:enzyme N6-(dihydrolipoyl)lysine (rxn01925_c0), EC 2.3.1.168
   Dihydrolipoamide + Isobutyryl-CoA ⇌ CoA + S-(2-Methylpropionyl)-dihydrolipoamide  (cytosol_0)
   Genes: MEint1363_CDS_440